Naphthalene degradation in Pelagibacter sp. (strain IMCC9063)
Subsystem of Path2Models BMID000000140211, a genome-scale metabolic model of Pelagibacter sp. (strain IMCC9063). It holds 3 reactions and 2 genes.
The model assigns no subsystems; reactions are grouped by the KEGG pathway of their KEGG reaction, so a group may be only a fragment of its pathway. Arrows are two-way because the pipeline did not curate directions.

1. 2-hydroxy-2H-chromene-2-carboxylate---(3E)-4-(2-hydroxyphenyl)-2-oxobut-3-enoate isomerase, EC 5.99.1.4
   2-hydroxychromene-2-carboxylate ⇌ (3E)-4-(2-hydroxyphenyl)-2-oxobut-3-enoate  (intracellular)
   Genes: MetaCyc_GHAA_920_MONOMER
   KEGG R05137

2. salicylate,NADH:oxygen oxidoreductase (1-hydroxylating, decarboxylating), EC 1.14.13.1
   2 H(+) + NADH(2-) + salicylate + dioxygen ⇌ CO(2) + catechol + H2O + NAD(+)  (intracellular)
   Genes: MetaCyc_GHAA_718_MONOMER
   KEGG R00818

3. salicylate,NADH:oxygen oxidoreductase (1-hydroxylating,decarboxylating), EC 1.14.13.1
   2 H(+) + NADH(2-) + dioxygen + 4-methylsalicylate ⇌ CO(2) + H2O + NAD(+) + 4-methylcatechol  (intracellular)
   Genes: MetaCyc_GHAA_718_MONOMER
   KEGG R06939